AGORA2 Klebsiella pneumoniae NTUH K2044: Sphingolipid metabolism
Organism: Klebsiella pneumoniae NTUH K2044
13 reactions and 15 genes.
Reactions are grouped by the subsystem they have in other AGORA2 strains.

1. N-Acetyl-D-galactosaminyl-(N-acetylneuraminyl)-D-galactosyl-D-glucosylceramide Hydrolase
   N-Acetyl-D-galactosaminyl-1,4-beta-N-acetylneuraminyl-2,3-alpha-D- galactosyl-1,4-beta-D-glucosylceramide + H2O <-> N-acetylneuraminate + GA2  (cytoplasm)
   Genes: WP_041937793.1 or KP1_RS14155 or WP_015875138.1 or KP1_RS21115 or WP_015875047.1 or KP1_RS20255 or KP1_RS19675

2. (N-Acetylneuraminyl)-D-galactosyl-D-glucosylceramide hydrolase
   beta-D-Galactosyl-1,4-beta-D-glucosylceramide + N-acetylneuraminate <-> alpha-N-acetylneuraminosyl-(2->3)-beta-D-galactosyl-(1->4)-beta-D-glucosylceramide(1-) + H2O  (cytoplasm)
   Genes: KP1_RS21115 or WP_015875138.1 or KP1_RS14155 or WP_041937793.1 or KP1_RS19675 or WP_015875047.1 or KP1_RS20255

3. beta-D-Galactosyl-1,4-beta-D-glucosylceramide galactohydrolase
   beta-D-Galactosyl-1,4-beta-D-glucosylceramide + H2O <-> D-Galactose + D-glucosyl-N-acylsphingosine  (cytoplasm)
   Genes: KP1_RS06175 or WP_004177241.1 or KP1_RS12320

4. beta-D-Galactosyl-1,4-beta-D-glucosylceramide galactohydrolase
   beta-D-Galactosyl-1,4-beta-D-glucosylceramide + H2O <-> beta D-Galactose + D-glucosyl-N-acylsphingosine  (cytoplasm)
   Genes: KP1_RS12320 or WP_004177241.1 or KP1_RS06175

5. Phosphatidate Phosphatase, EC 3.1.3.4
   ceramide 1-phosphate(2-) + H2O -> N-acylsphingosine + phosphate  (cytoplasm)
   Genes: WP_002911505.1

6. Sphingomyelin Synthase (Homo Sapiens)
   N-acylsphingosine + Phosphatidylcholine -> diglyceride + sphingomyelin betaine  (cytoplasm)
   Genes: WP_014906821.1

7. Sphingomyelin Phosphodiesterase, EC 3.1.4.12
   H2O + sphingomyelin betaine -> choline phosphate(1-) + N-acylsphingosine + H+  (cytoplasm)
   Genes: KP1_RS02385

8. S-Adenosyl-L-Methionine:Phosphodimethylethanolamine N-Methyltransferase, EC 2.1.1.103
   Phosphodimethylethanolamine + S-Adenosyl-L-methionine <-> S-Adenosyl-L-homocysteine + choline phosphate(1-)  (cytoplasm)
   Genes: WP_004150429.1

9. S-Adenosyl-L-Methionine:Methylethanolamine Phosphate N-Methyltransferase, EC 2.1.1.103
   N-methylethanolaminium phosphate(1-) + S-Adenosyl-L-methionine <-> Phosphodimethylethanolamine + S-Adenosyl-L-homocysteine + 2 H+  (cytoplasm)
   Genes: WP_004150429.1

10. Phosphatidate Phosphatase, EC 3.1.3.4
   H2O + sphingosine 1-phosphate(1-) -> phosphate + sphingosine(1+)  (cytoplasm)
   Genes: WP_002911505.1

11. Sialidase, Cytosol (Neu2)
   N-acetylneuraminosyl-D-galactosyl-N-acetyl-D-galactosaminyl-(N-acetylneuraminosyl)-D-galactosyl-D-glucosylceramide dianion + H2O -> N-acetylneuraminate + ganglioside GM1  (cytoplasm)
   Genes: WP_015875047.1 or KP1_RS20255 or KP1_RS19675 or KP1_RS14155 or WP_041937793.1 or KP1_RS21115 or WP_015875138.1

12. Serine C-Palmitoyltransferase, EC 2.3.1.50
   H+ + Palmitoyl-CoA (n-C16:0CoA) + L-serine -> (2S)-1-hydroxy-3-oxooctadecan-2-aminium + CO2 + CoA  (cytoplasm)
   Genes: WP_004183609.1

13. 3-Sn-Phosphatidate Phosphohydrolase Sphingolipid Metabolism, EC 3.1.3.4
   H2O + (2S,3R)-2-azaniumyl-3-hydroxyoctadecyl phosphate -> phosphate + sphinganine(1+)  (cytoplasm)
   Genes: WP_002911505.1

Genes: WP_041937793.1, KP1_RS14155, WP_015875138.1, KP1_RS21115, WP_015875047.1, KP1_RS20255, KP1_RS19675, KP1_RS06175, WP_004177241.1, KP1_RS12320, WP_002911505.1, KP1_RS02385, WP_004183609.1, WP_014906821.1, WP_004150429.1